One subsystem of Model Exported from COBRA Toolbox (emilpaulitz/PCM), a genome-scale metabolic model of an organism or community that the file does not name: 179 reactions and 55 genes (part 3 of 3).

125. Mehler reaction, oxygen reduction from PSI, EC 1.97.1.12
   O2, oxygen + Reduced ferredoxin -> Oxidized ferredoxin + Superoxide  (chloroplast)
   Genes: ATKyr_1_CG10320 and ATKyr_1_CG10330 and ATKyr_1_1G12040 and ATKyr_1_1G17200 and ATKyr_1_1G37080 and ATKyr_1_1G37990 and ATKyr_1_1G47750 and ATKyr_1_1G51000 and ATKyr_1_2G21530 and ATKyr_1_2G47170 and ATKyr_1_4G19940 and ATKyr_1_5G62610 and AtCg00510 and AtCg00630 and AtCg01060

126. photosystem I, EC 1.97.1.12
   Oxidized ferredoxin + Photon + Reduced plastocyanin -> Reduced ferredoxin + Oxidized plastocyanin  (chloroplast)
   Genes: ATKyr_1_CG10320 and ATKyr_1_CG10330 and ATKyr_1_1G12040 and ATKyr_1_1G17200 and ATKyr_1_1G37080 and ATKyr_1_1G37990 and ATKyr_1_1G47750 and ATKyr_1_1G51000 and ATKyr_1_2G21530 and ATKyr_1_2G47170 and ATKyr_1_4G19940 and ATKyr_1_5G62610 and AtCg00510 and AtCg00630 and AtCg01060

127. Mehler reaction, oxygen reduction from PSI, EC 1.97.1.12
   O2, oxygen + Reduced ferredoxin -> Oxidized ferredoxin + Superoxide  (chloroplast)
   Genes: ATKyr_1_CG10210 and ATKyr_1_CG10440 and ATKyr_1_1G12040 and ATKyr_1_1G17200 and ATKyr_1_1G37080 and ATKyr_1_1G37990 and ATKyr_1_1G47750 and ATKyr_1_1G51000 and ATKyr_1_2G21530 and ATKyr_1_2G47170 and ATKyr_1_4G19940 and ATKyr_1_5G62610 and AtCg00510 and AtCg00630 and AtCg01060

128. photosystem I, EC 1.97.1.12
   Oxidized ferredoxin + Photon + Reduced plastocyanin -> Reduced ferredoxin + Oxidized plastocyanin  (chloroplast)
   Genes: ATKyr_1_CG10210 and ATKyr_1_CG10440 and ATKyr_1_1G12040 and ATKyr_1_1G17200 and ATKyr_1_1G37080 and ATKyr_1_1G37990 and ATKyr_1_1G47750 and ATKyr_1_1G51000 and ATKyr_1_2G21530 and ATKyr_1_2G47170 and ATKyr_1_4G19940 and ATKyr_1_5G62610 and AtCg00510 and AtCg00630 and AtCg01060

129. Mehler reaction, oxygen reduction from PSI, EC 1.97.1.12
   O2, oxygen + Reduced ferredoxin -> Oxidized ferredoxin + Superoxide  (chloroplast)
   Genes: ATKyr_1_CG10220 and ATKyr_1_CG10420 and ATKyr_1_1G12040 and ATKyr_1_1G17200 and ATKyr_1_1G37080 and ATKyr_1_1G37990 and ATKyr_1_1G47750 and ATKyr_1_1G51000 and ATKyr_1_2G21530 and ATKyr_1_2G47170 and ATKyr_1_4G19940 and ATKyr_1_5G62610 and AtCg00510 and AtCg00630 and AtCg01060

130. photosystem I, EC 1.97.1.12
   Oxidized ferredoxin + Photon + Reduced plastocyanin -> Reduced ferredoxin + Oxidized plastocyanin  (chloroplast)
   Genes: ATKyr_1_CG10220 and ATKyr_1_CG10420 and ATKyr_1_1G12040 and ATKyr_1_1G17200 and ATKyr_1_1G37080 and ATKyr_1_1G37990 and ATKyr_1_1G47750 and ATKyr_1_1G51000 and ATKyr_1_2G21530 and ATKyr_1_2G47170 and ATKyr_1_4G19940 and ATKyr_1_5G62610 and AtCg00510 and AtCg00630 and AtCg01060

131. Mehler reaction, oxygen reduction from PSI, EC 1.97.1.12
   O2, oxygen + Reduced ferredoxin -> Oxidized ferredoxin + Superoxide  (chloroplast)
   Genes: ATKyr_1_CG10220 and ATKyr_1_CG10320 and ATKyr_1_1G12040 and ATKyr_1_1G17200 and ATKyr_1_1G37080 and ATKyr_1_1G37990 and ATKyr_1_1G47750 and ATKyr_1_1G51000 and ATKyr_1_2G21530 and ATKyr_1_2G47170 and ATKyr_1_4G19940 and ATKyr_1_5G62610 and AtCg00510 and AtCg00630 and AtCg01060

132. photosystem I, EC 1.97.1.12
   Oxidized ferredoxin + Photon + Reduced plastocyanin -> Reduced ferredoxin + Oxidized plastocyanin  (chloroplast)
   Genes: ATKyr_1_CG10220 and ATKyr_1_CG10320 and ATKyr_1_1G12040 and ATKyr_1_1G17200 and ATKyr_1_1G37080 and ATKyr_1_1G37990 and ATKyr_1_1G47750 and ATKyr_1_1G51000 and ATKyr_1_2G21530 and ATKyr_1_2G47170 and ATKyr_1_4G19940 and ATKyr_1_5G62610 and AtCg00510 and AtCg00630 and AtCg01060

133. Mehler reaction, oxygen reduction from PSI, EC 1.97.1.12
   O2, oxygen + Reduced ferredoxin -> Oxidized ferredoxin + Superoxide  (chloroplast)
   Genes: ATKyr_1_CG10210 and ATKyr_1_CG10330 and ATKyr_1_1G17200 and ATKyr_1_1G37080 and ATKyr_1_1G37990 and ATKyr_1_1G51000 and ATKyr_1_2G47170 and ATKyr_1_3G25330 and ATKyr_1_4G13240 and ATKyr_1_4G19940 and ATKyr_1_4G36100 and ATKyr_1_5G62610 and AtCg00510 and AtCg00630 and AtCg01060

134. photosystem I, EC 1.97.1.12
   Oxidized ferredoxin + Photon + Reduced plastocyanin -> Reduced ferredoxin + Oxidized plastocyanin  (chloroplast)
   Genes: ATKyr_1_CG10210 and ATKyr_1_CG10330 and ATKyr_1_1G17200 and ATKyr_1_1G37080 and ATKyr_1_1G37990 and ATKyr_1_1G51000 and ATKyr_1_2G47170 and ATKyr_1_3G25330 and ATKyr_1_4G13240 and ATKyr_1_4G19940 and ATKyr_1_4G36100 and ATKyr_1_5G62610 and AtCg00510 and AtCg00630 and AtCg01060

135. Mehler reaction, oxygen reduction from PSI, EC 1.97.1.12
   O2, oxygen + Reduced ferredoxin -> Oxidized ferredoxin + Superoxide  (chloroplast)
   Genes: ATKyr_1_CG10210 and ATKyr_1_CG10330 and ATKyr_1_1G12040 and ATKyr_1_1G17200 and ATKyr_1_1G37080 and ATKyr_1_1G37990 and ATKyr_1_1G47750 and ATKyr_1_1G51000 and ATKyr_1_2G21530 and ATKyr_1_2G47170 and ATKyr_1_4G19940 and ATKyr_1_5G62610 and AtCg00510 and AtCg00630 and AtCg01060

136. photosystem I, EC 1.97.1.12
   Oxidized ferredoxin + Photon + Reduced plastocyanin -> Reduced ferredoxin + Oxidized plastocyanin  (chloroplast)
   Genes: ATKyr_1_CG10210 and ATKyr_1_CG10330 and ATKyr_1_1G12040 and ATKyr_1_1G17200 and ATKyr_1_1G37080 and ATKyr_1_1G37990 and ATKyr_1_1G47750 and ATKyr_1_1G51000 and ATKyr_1_2G21530 and ATKyr_1_2G47170 and ATKyr_1_4G19940 and ATKyr_1_5G62610 and AtCg00510 and AtCg00630 and AtCg01060

137. Mehler reaction, oxygen reduction from PSI, EC 1.97.1.12
   O2, oxygen + Reduced ferredoxin -> Oxidized ferredoxin + Superoxide  (chloroplast)
   Genes: ATKyr_1_CG10210 and ATKyr_1_CG10220 and ATKyr_1_1G12040 and ATKyr_1_1G17200 and ATKyr_1_1G37080 and ATKyr_1_1G37990 and ATKyr_1_1G47750 and ATKyr_1_1G51000 and ATKyr_1_2G21530 and ATKyr_1_2G47170 and ATKyr_1_4G19940 and ATKyr_1_5G62610 and AtCg00510 and AtCg00630 and AtCg01060

138. photosystem I, EC 1.97.1.12
   Oxidized ferredoxin + Photon + Reduced plastocyanin -> Reduced ferredoxin + Oxidized plastocyanin  (chloroplast)
   Genes: ATKyr_1_CG10210 and ATKyr_1_CG10220 and ATKyr_1_1G12040 and ATKyr_1_1G17200 and ATKyr_1_1G37080 and ATKyr_1_1G37990 and ATKyr_1_1G47750 and ATKyr_1_1G51000 and ATKyr_1_2G21530 and ATKyr_1_2G47170 and ATKyr_1_4G19940 and ATKyr_1_5G62610 and AtCg00510 and AtCg00630 and AtCg01060

139. Mehler reaction, oxygen reduction from PSI, EC 1.97.1.12
   O2, oxygen + Reduced ferredoxin -> Oxidized ferredoxin + Superoxide  (chloroplast)
   Genes: ATKyr_1_CG10420 and ATKyr_1_CG10440 and ATKyr_1_1G17200 and ATKyr_1_1G37080 and ATKyr_1_1G37990 and ATKyr_1_1G51000 and ATKyr_1_2G47170 and ATKyr_1_3G25330 and ATKyr_1_4G13240 and ATKyr_1_4G19940 and ATKyr_1_4G36100 and ATKyr_1_5G62610 and AtCg00510 and AtCg00630 and AtCg01060

140. photosystem I, EC 1.97.1.12
   Oxidized ferredoxin + Photon + Reduced plastocyanin -> Reduced ferredoxin + Oxidized plastocyanin  (chloroplast)
   Genes: ATKyr_1_CG10420 and ATKyr_1_CG10440 and ATKyr_1_1G17200 and ATKyr_1_1G37080 and ATKyr_1_1G37990 and ATKyr_1_1G51000 and ATKyr_1_2G47170 and ATKyr_1_3G25330 and ATKyr_1_4G13240 and ATKyr_1_4G19940 and ATKyr_1_4G36100 and ATKyr_1_5G62610 and AtCg00510 and AtCg00630 and AtCg01060

141. Mehler reaction, oxygen reduction from PSI, EC 1.97.1.12
   O2, oxygen + Reduced ferredoxin -> Oxidized ferredoxin + Superoxide  (chloroplast)
   Genes: ATKyr_1_CG10210 and ATKyr_1_CG10220 and ATKyr_1_1G17200 and ATKyr_1_1G37080 and ATKyr_1_1G37990 and ATKyr_1_1G51000 and ATKyr_1_2G47170 and ATKyr_1_3G25330 and ATKyr_1_4G13240 and ATKyr_1_4G19940 and ATKyr_1_4G36100 and ATKyr_1_5G62610 and AtCg00510 and AtCg00630 and AtCg01060

142. photosystem I, EC 1.97.1.12
   Oxidized ferredoxin + Photon + Reduced plastocyanin -> Reduced ferredoxin + Oxidized plastocyanin  (chloroplast)
   Genes: ATKyr_1_CG10210 and ATKyr_1_CG10220 and ATKyr_1_1G17200 and ATKyr_1_1G37080 and ATKyr_1_1G37990 and ATKyr_1_1G51000 and ATKyr_1_2G47170 and ATKyr_1_3G25330 and ATKyr_1_4G13240 and ATKyr_1_4G19940 and ATKyr_1_4G36100 and ATKyr_1_5G62610 and AtCg00510 and AtCg00630 and AtCg01060

143. Mehler reaction, oxygen reduction from PSI, EC 1.97.1.12
   O2, oxygen + Reduced ferredoxin -> Oxidized ferredoxin + Superoxide  (chloroplast)
   Genes: ATKyr_1_CG10420 and ATKyr_1_CG10440 and ATKyr_1_1G17200 and ATKyr_1_1G37080 and ATKyr_1_1G37990 and ATKyr_1_1G47750 and ATKyr_1_1G51000 and ATKyr_1_2G47170 and ATKyr_1_4G13240 and ATKyr_1_4G19940 and ATKyr_1_4G36100 and ATKyr_1_5G62610 and AtCg00510 and AtCg00630 and AtCg01060

144. photosystem I, EC 1.97.1.12
   Oxidized ferredoxin + Photon + Reduced plastocyanin -> Reduced ferredoxin + Oxidized plastocyanin  (chloroplast)
   Genes: ATKyr_1_CG10420 and ATKyr_1_CG10440 and ATKyr_1_1G17200 and ATKyr_1_1G37080 and ATKyr_1_1G37990 and ATKyr_1_1G47750 and ATKyr_1_1G51000 and ATKyr_1_2G47170 and ATKyr_1_4G13240 and ATKyr_1_4G19940 and ATKyr_1_4G36100 and ATKyr_1_5G62610 and AtCg00510 and AtCg00630 and AtCg01060

145. superoxide:superoxide oxidoreductase, EC 1.15.1.1
   2 H+, proton + 2 Superoxide -> O2, oxygen + Hydrogen peroxide  (chloroplast)
   Genes: ATKyr_1_2G28870

146. superoxide:superoxide oxidoreductase (reversible), EC 1.15.1.1
   O2, oxygen + Hydrogen peroxide -> 2 H+, proton + 2 Superoxide  (chloroplast)
   Genes: ATKyr_1_2G28870

147. photosystem II, EC 1.10.3.9
   2 H2O, water [chloroplast] + 4 H+, proton [chloroplast] + 4 Photon [chloroplast] + 2 Plastoquinone-9 [chloroplast] -> O2, oxygen [chloroplast] + 4 H+, proton [thylakoidLumen] + 2 Plastoquinol-9 [chloroplast]
   Genes: ATKyr_1_CG10140 and ATKyr_1_CG10300 and ATKyr_1_CG10550 and ATKyr_1_1G15540 and ATKyr_1_1G42720 and ATKyr_1_1G60440 and ATKyr_1_1G71230 and ATKyr_1_2G15450 and ATKyr_1_2G31120 and ATKyr_1_3G30320 and ATKyr_1_3G46090 and ATKyr_1_4G14320 and AtCg00070 and AtCg00080 and AtCg00220 and AtCg00270 and AtCg00300 and AtCg00550 and AtCg00560 and AtCg00570 and AtCg00580 and AtCg00690 and AtCg00700 and AtCg00710

148. photosystem II, EC 1.10.3.9
   2 H2O, water [chloroplast] + 4 H+, proton [chloroplast] + 4 Photon [chloroplast] + 2 Plastoquinone-9 [chloroplast] -> O2, oxygen [chloroplast] + 4 H+, proton [thylakoidLumen] + 2 Plastoquinol-9 [chloroplast]
   Genes: ATKyr_1_CG10300 and ATKyr_1_CG10640 and ATKyr_1_CG10730 and ATKyr_1_1G15540 and ATKyr_1_1G42720 and ATKyr_1_1G60440 and ATKyr_1_1G71230 and ATKyr_1_2G15450 and ATKyr_1_2G31120 and ATKyr_1_3G30320 and ATKyr_1_3G46090 and ATKyr_1_4G28660 and AtCg00070 and AtCg00080 and AtCg00220 and AtCg00270 and AtCg00300 and AtCg00550 and AtCg00560 and AtCg00570 and AtCg00580 and AtCg00690 and AtCg00700 and AtCg00710

149. photosystem II, EC 1.10.3.9
   2 H2O, water [chloroplast] + 4 H+, proton [chloroplast] + 4 Photon [chloroplast] + 2 Plastoquinone-9 [chloroplast] -> O2, oxygen [chloroplast] + 4 H+, proton [thylakoidLumen] + 2 Plastoquinol-9 [chloroplast]
   Genes: ATKyr_1_CG10300 and ATKyr_1_CG10550 and ATKyr_1_CG10970 and ATKyr_1_1G15540 and ATKyr_1_1G42720 and ATKyr_1_1G60440 and ATKyr_1_1G71230 and ATKyr_1_2G15450 and ATKyr_1_2G31120 and ATKyr_1_3G30320 and ATKyr_1_3G46090 and ATKyr_1_4G28660 and AtCg00070 and AtCg00080 and AtCg00220 and AtCg00270 and AtCg00300 and AtCg00550 and AtCg00560 and AtCg00570 and AtCg00580 and AtCg00690 and AtCg00700 and AtCg00710

150. photosystem II, EC 1.10.3.9
   2 H2O, water [chloroplast] + 4 H+, proton [chloroplast] + 4 Photon [chloroplast] + 2 Plastoquinone-9 [chloroplast] -> O2, oxygen [chloroplast] + 4 H+, proton [thylakoidLumen] + 2 Plastoquinol-9 [chloroplast]
   Genes: ATKyr_1_CG10300 and ATKyr_1_CG10640 and ATKyr_1_CG10970 and ATKyr_1_1G15540 and ATKyr_1_1G42720 and ATKyr_1_1G60440 and ATKyr_1_1G71230 and ATKyr_1_2G15450 and ATKyr_1_2G31120 and ATKyr_1_3G30320 and ATKyr_1_3G46090 and ATKyr_1_4G28660 and AtCg00070 and AtCg00080 and AtCg00220 and AtCg00270 and AtCg00300 and AtCg00550 and AtCg00560 and AtCg00570 and AtCg00580 and AtCg00690 and AtCg00700 and AtCg00710

151. photosystem II, EC 1.10.3.9
   2 H2O, water [chloroplast] + 4 H+, proton [chloroplast] + 4 Photon [chloroplast] + 2 Plastoquinone-9 [chloroplast] -> O2, oxygen [chloroplast] + 4 H+, proton [thylakoidLumen] + 2 Plastoquinol-9 [chloroplast]
   Genes: ATKyr_1_CG10140 and ATKyr_1_CG10300 and ATKyr_1_CG10550 and ATKyr_1_1G15540 and ATKyr_1_1G42720 and ATKyr_1_1G60440 and ATKyr_1_1G71230 and ATKyr_1_2G15450 and ATKyr_1_2G31120 and ATKyr_1_3G30320 and ATKyr_1_4G14320 and ATKyr_1_5G65200 and AtCg00070 and AtCg00080 and AtCg00220 and AtCg00270 and AtCg00300 and AtCg00550 and AtCg00560 and AtCg00570 and AtCg00580 and AtCg00690 and AtCg00700 and AtCg00710

152. photosystem II, EC 1.10.3.9
   2 H2O, water [chloroplast] + 4 H+, proton [chloroplast] + 4 Photon [chloroplast] + 2 Plastoquinone-9 [chloroplast] -> O2, oxygen [chloroplast] + 4 H+, proton [thylakoidLumen] + 2 Plastoquinol-9 [chloroplast]
   Genes: ATKyr_1_CG10140 and ATKyr_1_CG10300 and ATKyr_1_CG10640 and ATKyr_1_1G15540 and ATKyr_1_1G42720 and ATKyr_1_1G60440 and ATKyr_1_1G71230 and ATKyr_1_2G15450 and ATKyr_1_2G31120 and ATKyr_1_3G30320 and ATKyr_1_4G14320 and ATKyr_1_5G65200 and AtCg00070 and AtCg00080 and AtCg00220 and AtCg00270 and AtCg00300 and AtCg00550 and AtCg00560 and AtCg00570 and AtCg00580 and AtCg00690 and AtCg00700 and AtCg00710

153. photosystem II, EC 1.10.3.9
   2 H2O, water [chloroplast] + 4 H+, proton [chloroplast] + 4 Photon [chloroplast] + 2 Plastoquinone-9 [chloroplast] -> O2, oxygen [chloroplast] + 4 H+, proton [thylakoidLumen] + 2 Plastoquinol-9 [chloroplast]
   Genes: ATKyr_1_CG10300 and ATKyr_1_CG10550 and ATKyr_1_CG10730 and ATKyr_1_1G15540 and ATKyr_1_1G42720 and ATKyr_1_1G60440 and ATKyr_1_1G71230 and ATKyr_1_2G15450 and ATKyr_1_2G31120 and ATKyr_1_3G30320 and ATKyr_1_4G14320 and ATKyr_1_5G65200 and AtCg00070 and AtCg00080 and AtCg00220 and AtCg00270 and AtCg00300 and AtCg00550 and AtCg00560 and AtCg00570 and AtCg00580 and AtCg00690 and AtCg00700 and AtCg00710

154. photosystem II, EC 1.10.3.9
   2 H2O, water [chloroplast] + 4 H+, proton [chloroplast] + 4 Photon [chloroplast] + 2 Plastoquinone-9 [chloroplast] -> O2, oxygen [chloroplast] + 4 H+, proton [thylakoidLumen] + 2 Plastoquinol-9 [chloroplast]
   Genes: ATKyr_1_CG10300 and ATKyr_1_CG10640 and ATKyr_1_CG10730 and ATKyr_1_1G15540 and ATKyr_1_1G42720 and ATKyr_1_1G60440 and ATKyr_1_1G71230 and ATKyr_1_2G15450 and ATKyr_1_2G31120 and ATKyr_1_3G30320 and ATKyr_1_4G14320 and ATKyr_1_5G65200 and AtCg00070 and AtCg00080 and AtCg00220 and AtCg00270 and AtCg00300 and AtCg00550 and AtCg00560 and AtCg00570 and AtCg00580 and AtCg00690 and AtCg00700 and AtCg00710

155. photosystem II, EC 1.10.3.9
   2 H2O, water [chloroplast] + 4 H+, proton [chloroplast] + 4 Photon [chloroplast] + 2 Plastoquinone-9 [chloroplast] -> O2, oxygen [chloroplast] + 4 H+, proton [thylakoidLumen] + 2 Plastoquinol-9 [chloroplast]
   Genes: ATKyr_1_CG10300 and ATKyr_1_CG10550 and ATKyr_1_CG10970 and ATKyr_1_1G15540 and ATKyr_1_1G42720 and ATKyr_1_1G60440 and ATKyr_1_1G71230 and ATKyr_1_2G15450 and ATKyr_1_2G31120 and ATKyr_1_3G30320 and ATKyr_1_4G14320 and ATKyr_1_5G65200 and AtCg00070 and AtCg00080 and AtCg00220 and AtCg00270 and AtCg00300 and AtCg00550 and AtCg00560 and AtCg00570 and AtCg00580 and AtCg00690 and AtCg00700 and AtCg00710

156. photosystem II, EC 1.10.3.9
   2 H2O, water [chloroplast] + 4 H+, proton [chloroplast] + 4 Photon [chloroplast] + 2 Plastoquinone-9 [chloroplast] -> O2, oxygen [chloroplast] + 4 H+, proton [thylakoidLumen] + 2 Plastoquinol-9 [chloroplast]
   Genes: ATKyr_1_CG10300 and ATKyr_1_CG10640 and ATKyr_1_CG10970 and ATKyr_1_1G15540 and ATKyr_1_1G42720 and ATKyr_1_1G60440 and ATKyr_1_1G71230 and ATKyr_1_2G15450 and ATKyr_1_2G31120 and ATKyr_1_3G30320 and ATKyr_1_4G14320 and ATKyr_1_5G65200 and AtCg00070 and AtCg00080 and AtCg00220 and AtCg00270 and AtCg00300 and AtCg00550 and AtCg00560 and AtCg00570 and AtCg00580 and AtCg00690 and AtCg00700 and AtCg00710

157. photosystem II, EC 1.10.3.9
   2 H2O, water [chloroplast] + 4 H+, proton [chloroplast] + 4 Photon [chloroplast] + 2 Plastoquinone-9 [chloroplast] -> O2, oxygen [chloroplast] + 4 H+, proton [thylakoidLumen] + 2 Plastoquinol-9 [chloroplast]
   Genes: ATKyr_1_CG10140 and ATKyr_1_CG10300 and ATKyr_1_CG10550 and ATKyr_1_1G15540 and ATKyr_1_1G42720 and ATKyr_1_1G60440 and ATKyr_1_1G71230 and ATKyr_1_2G15450 and ATKyr_1_2G31120 and ATKyr_1_3G30320 and ATKyr_1_4G28660 and ATKyr_1_5G65200 and AtCg00070 and AtCg00080 and AtCg00220 and AtCg00270 and AtCg00300 and AtCg00550 and AtCg00560 and AtCg00570 and AtCg00580 and AtCg00690 and AtCg00700 and AtCg00710

158. photosystem II, EC 1.10.3.9
   2 H2O, water [chloroplast] + 4 H+, proton [chloroplast] + 4 Photon [chloroplast] + 2 Plastoquinone-9 [chloroplast] -> O2, oxygen [chloroplast] + 4 H+, proton [thylakoidLumen] + 2 Plastoquinol-9 [chloroplast]
   Genes: ATKyr_1_CG10140 and ATKyr_1_CG10300 and ATKyr_1_CG10640 and ATKyr_1_1G15540 and ATKyr_1_1G42720 and ATKyr_1_1G60440 and ATKyr_1_1G71230 and ATKyr_1_2G15450 and ATKyr_1_2G31120 and ATKyr_1_3G30320 and ATKyr_1_3G46090 and ATKyr_1_4G14320 and AtCg00070 and AtCg00080 and AtCg00220 and AtCg00270 and AtCg00300 and AtCg00550 and AtCg00560 and AtCg00570 and AtCg00580 and AtCg00690 and AtCg00700 and AtCg00710

159. photosystem II, EC 1.10.3.9
   2 H2O, water [chloroplast] + 4 H+, proton [chloroplast] + 4 Photon [chloroplast] + 2 Plastoquinone-9 [chloroplast] -> O2, oxygen [chloroplast] + 4 H+, proton [thylakoidLumen] + 2 Plastoquinol-9 [chloroplast]
   Genes: ATKyr_1_CG10140 and ATKyr_1_CG10300 and ATKyr_1_CG10640 and ATKyr_1_1G15540 and ATKyr_1_1G42720 and ATKyr_1_1G60440 and ATKyr_1_1G71230 and ATKyr_1_2G15450 and ATKyr_1_2G31120 and ATKyr_1_3G30320 and ATKyr_1_4G28660 and ATKyr_1_5G65200 and AtCg00070 and AtCg00080 and AtCg00220 and AtCg00270 and AtCg00300 and AtCg00550 and AtCg00560 and AtCg00570 and AtCg00580 and AtCg00690 and AtCg00700 and AtCg00710

160. photosystem II, EC 1.10.3.9
   2 H2O, water [chloroplast] + 4 H+, proton [chloroplast] + 4 Photon [chloroplast] + 2 Plastoquinone-9 [chloroplast] -> O2, oxygen [chloroplast] + 4 H+, proton [thylakoidLumen] + 2 Plastoquinol-9 [chloroplast]
   Genes: ATKyr_1_CG10300 and ATKyr_1_CG10550 and ATKyr_1_CG10730 and ATKyr_1_1G15540 and ATKyr_1_1G42720 and ATKyr_1_1G60440 and ATKyr_1_1G71230 and ATKyr_1_2G15450 and ATKyr_1_2G31120 and ATKyr_1_3G30320 and ATKyr_1_4G28660 and ATKyr_1_5G65200 and AtCg00070 and AtCg00080 and AtCg00220 and AtCg00270 and AtCg00300 and AtCg00550 and AtCg00560 and AtCg00570 and AtCg00580 and AtCg00690 and AtCg00700 and AtCg00710

161. photosystem II, EC 1.10.3.9
   2 H2O, water [chloroplast] + 4 H+, proton [chloroplast] + 4 Photon [chloroplast] + 2 Plastoquinone-9 [chloroplast] -> O2, oxygen [chloroplast] + 4 H+, proton [thylakoidLumen] + 2 Plastoquinol-9 [chloroplast]
   Genes: ATKyr_1_CG10300 and ATKyr_1_CG10640 and ATKyr_1_CG10730 and ATKyr_1_1G15540 and ATKyr_1_1G42720 and ATKyr_1_1G60440 and ATKyr_1_1G71230 and ATKyr_1_2G15450 and ATKyr_1_2G31120 and ATKyr_1_3G30320 and ATKyr_1_4G28660 and ATKyr_1_5G65200 and AtCg00070 and AtCg00080 and AtCg00220 and AtCg00270 and AtCg00300 and AtCg00550 and AtCg00560 and AtCg00570 and AtCg00580 and AtCg00690 and AtCg00700 and AtCg00710

162. photosystem II, EC 1.10.3.9
   2 H2O, water [chloroplast] + 4 H+, proton [chloroplast] + 4 Photon [chloroplast] + 2 Plastoquinone-9 [chloroplast] -> O2, oxygen [chloroplast] + 4 H+, proton [thylakoidLumen] + 2 Plastoquinol-9 [chloroplast]
   Genes: ATKyr_1_CG10300 and ATKyr_1_CG10550 and ATKyr_1_CG10970 and ATKyr_1_1G15540 and ATKyr_1_1G42720 and ATKyr_1_1G60440 and ATKyr_1_1G71230 and ATKyr_1_2G15450 and ATKyr_1_2G31120 and ATKyr_1_3G30320 and ATKyr_1_4G28660 and ATKyr_1_5G65200 and AtCg00070 and AtCg00080 and AtCg00220 and AtCg00270 and AtCg00300 and AtCg00550 and AtCg00560 and AtCg00570 and AtCg00580 and AtCg00690 and AtCg00700 and AtCg00710

163. photosystem II, EC 1.10.3.9
   2 H2O, water [chloroplast] + 4 H+, proton [chloroplast] + 4 Photon [chloroplast] + 2 Plastoquinone-9 [chloroplast] -> O2, oxygen [chloroplast] + 4 H+, proton [thylakoidLumen] + 2 Plastoquinol-9 [chloroplast]
   Genes: ATKyr_1_CG10300 and ATKyr_1_CG10640 and ATKyr_1_CG10970 and ATKyr_1_1G15540 and ATKyr_1_1G42720 and ATKyr_1_1G60440 and ATKyr_1_1G71230 and ATKyr_1_2G15450 and ATKyr_1_2G31120 and ATKyr_1_3G30320 and ATKyr_1_4G28660 and ATKyr_1_5G65200 and AtCg00070 and AtCg00080 and AtCg00220 and AtCg00270 and AtCg00300 and AtCg00550 and AtCg00560 and AtCg00570 and AtCg00580 and AtCg00690 and AtCg00700 and AtCg00710

164. photosystem II, EC 1.10.3.9
   2 H2O, water [chloroplast] + 4 H+, proton [chloroplast] + 4 Photon [chloroplast] + 2 Plastoquinone-9 [chloroplast] -> O2, oxygen [chloroplast] + 4 H+, proton [thylakoidLumen] + 2 Plastoquinol-9 [chloroplast]
   Genes: ATKyr_1_CG10300 and ATKyr_1_CG10550 and ATKyr_1_CG10730 and ATKyr_1_1G15540 and ATKyr_1_1G42720 and ATKyr_1_1G60440 and ATKyr_1_1G71230 and ATKyr_1_2G15450 and ATKyr_1_2G31120 and ATKyr_1_3G30320 and ATKyr_1_3G46090 and ATKyr_1_4G14320 and AtCg00070 and AtCg00080 and AtCg00220 and AtCg00270 and AtCg00300 and AtCg00550 and AtCg00560 and AtCg00570 and AtCg00580 and AtCg00690 and AtCg00700 and AtCg00710

165. photosystem II, EC 1.10.3.9
   2 H2O, water [chloroplast] + 4 H+, proton [chloroplast] + 4 Photon [chloroplast] + 2 Plastoquinone-9 [chloroplast] -> O2, oxygen [chloroplast] + 4 H+, proton [thylakoidLumen] + 2 Plastoquinol-9 [chloroplast]
   Genes: ATKyr_1_CG10300 and ATKyr_1_CG10640 and ATKyr_1_CG10730 and ATKyr_1_1G15540 and ATKyr_1_1G42720 and ATKyr_1_1G60440 and ATKyr_1_1G71230 and ATKyr_1_2G15450 and ATKyr_1_2G31120 and ATKyr_1_3G30320 and ATKyr_1_3G46090 and ATKyr_1_4G14320 and AtCg00070 and AtCg00080 and AtCg00220 and AtCg00270 and AtCg00300 and AtCg00550 and AtCg00560 and AtCg00570 and AtCg00580 and AtCg00690 and AtCg00700 and AtCg00710

166. photosystem II, EC 1.10.3.9
   2 H2O, water [chloroplast] + 4 H+, proton [chloroplast] + 4 Photon [chloroplast] + 2 Plastoquinone-9 [chloroplast] -> O2, oxygen [chloroplast] + 4 H+, proton [thylakoidLumen] + 2 Plastoquinol-9 [chloroplast]
   Genes: ATKyr_1_CG10300 and ATKyr_1_CG10550 and ATKyr_1_CG10970 and ATKyr_1_1G15540 and ATKyr_1_1G42720 and ATKyr_1_1G60440 and ATKyr_1_1G71230 and ATKyr_1_2G15450 and ATKyr_1_2G31120 and ATKyr_1_3G30320 and ATKyr_1_3G46090 and ATKyr_1_4G14320 and AtCg00070 and AtCg00080 and AtCg00220 and AtCg00270 and AtCg00300 and AtCg00550 and AtCg00560 and AtCg00570 and AtCg00580 and AtCg00690 and AtCg00700 and AtCg00710

167. photosystem II, EC 1.10.3.9
   2 H2O, water [chloroplast] + 4 H+, proton [chloroplast] + 4 Photon [chloroplast] + 2 Plastoquinone-9 [chloroplast] -> O2, oxygen [chloroplast] + 4 H+, proton [thylakoidLumen] + 2 Plastoquinol-9 [chloroplast]
   Genes: ATKyr_1_CG10300 and ATKyr_1_CG10640 and ATKyr_1_CG10970 and ATKyr_1_1G15540 and ATKyr_1_1G42720 and ATKyr_1_1G60440 and ATKyr_1_1G71230 and ATKyr_1_2G15450 and ATKyr_1_2G31120 and ATKyr_1_3G30320 and ATKyr_1_3G46090 and ATKyr_1_4G14320 and AtCg00070 and AtCg00080 and AtCg00220 and AtCg00270 and AtCg00300 and AtCg00550 and AtCg00560 and AtCg00570 and AtCg00580 and AtCg00690 and AtCg00700 and AtCg00710

168. photosystem II, EC 1.10.3.9
   2 H2O, water [chloroplast] + 4 H+, proton [chloroplast] + 4 Photon [chloroplast] + 2 Plastoquinone-9 [chloroplast] -> O2, oxygen [chloroplast] + 4 H+, proton [thylakoidLumen] + 2 Plastoquinol-9 [chloroplast]
   Genes: ATKyr_1_CG10140 and ATKyr_1_CG10300 and ATKyr_1_CG10550 and ATKyr_1_1G15540 and ATKyr_1_1G42720 and ATKyr_1_1G60440 and ATKyr_1_1G71230 and ATKyr_1_2G15450 and ATKyr_1_2G31120 and ATKyr_1_3G30320 and ATKyr_1_3G46090 and ATKyr_1_4G28660 and AtCg00070 and AtCg00080 and AtCg00220 and AtCg00270 and AtCg00300 and AtCg00550 and AtCg00560 and AtCg00570 and AtCg00580 and AtCg00690 and AtCg00700 and AtCg00710

169. photosystem II, EC 1.10.3.9
   2 H2O, water [chloroplast] + 4 H+, proton [chloroplast] + 4 Photon [chloroplast] + 2 Plastoquinone-9 [chloroplast] -> O2, oxygen [chloroplast] + 4 H+, proton [thylakoidLumen] + 2 Plastoquinol-9 [chloroplast]
   Genes: ATKyr_1_CG10140 and ATKyr_1_CG10300 and ATKyr_1_CG10640 and ATKyr_1_1G15540 and ATKyr_1_1G42720 and ATKyr_1_1G60440 and ATKyr_1_1G71230 and ATKyr_1_2G15450 and ATKyr_1_2G31120 and ATKyr_1_3G30320 and ATKyr_1_3G46090 and ATKyr_1_4G28660 and AtCg00070 and AtCg00080 and AtCg00220 and AtCg00270 and AtCg00300 and AtCg00550 and AtCg00560 and AtCg00570 and AtCg00580 and AtCg00690 and AtCg00700 and AtCg00710

170. photosystem II, EC 1.10.3.9
   2 H2O, water [chloroplast] + 4 H+, proton [chloroplast] + 4 Photon [chloroplast] + 2 Plastoquinone-9 [chloroplast] -> O2, oxygen [chloroplast] + 4 H+, proton [thylakoidLumen] + 2 Plastoquinol-9 [chloroplast]
   Genes: ATKyr_1_CG10300 and ATKyr_1_CG10550 and ATKyr_1_CG10730 and ATKyr_1_1G15540 and ATKyr_1_1G42720 and ATKyr_1_1G60440 and ATKyr_1_1G71230 and ATKyr_1_2G15450 and ATKyr_1_2G31120 and ATKyr_1_3G30320 and ATKyr_1_3G46090 and ATKyr_1_4G28660 and AtCg00070 and AtCg00080 and AtCg00220 and AtCg00270 and AtCg00300 and AtCg00550 and AtCg00560 and AtCg00570 and AtCg00580 and AtCg00690 and AtCg00700 and AtCg00710

171. NADH:monodehydroascorbate oxidoreductase, EC 1.6.5.4
   NADH + H+, proton + 2 Monodehydroascorbate -> 2 Ascorbate + NAD+  (chloroplast)
   Genes: ATKyr_1_1G56880

172. L-ascorbate:hydrogen-peroxide oxidoreductase, EC 1.11.1.11
   Hydrogen peroxide + Ascorbate -> 2 H2O, water + Dehydroascorbate  (chloroplast)
   Genes: ATKyr_1_1G69690

173. (reversible), EC 1.11.1.11
   Ascorbate + Dehydroascorbate -> 2 Monodehydroascorbate  (chloroplast)
   Genes: ATKyr_1_1G69690

174. rxn02280, EC 1.11.1.11
   2 Monodehydroascorbate -> Ascorbate + Dehydroascorbate  (chloroplast)
   Genes: ATKyr_1_1G69690

175. L-ascorbate:hydrogen-peroxide oxidoreductase, EC 1.11.1.11
   Hydrogen peroxide + Ascorbate -> 2 H2O, water + Dehydroascorbate  (chloroplast)
   Genes: ATKyr_1_4G16240

176. (reversible), EC 1.11.1.11
   Ascorbate + Dehydroascorbate -> 2 Monodehydroascorbate  (chloroplast)
   Genes: ATKyr_1_4G16240

177. rxn02280, EC 1.11.1.11
   2 Monodehydroascorbate -> Ascorbate + Dehydroascorbate  (chloroplast)
   Genes: ATKyr_1_4G16240

178. L-ascorbate peroxidase, EC 1.11.1.11
   Hydrogen peroxide + 2 Ascorbate -> 2 H2O, water + 2 Monodehydroascorbate  (chloroplast)
   Genes: ATKyr_1_1G69690

179. L-ascorbate peroxidase, EC 1.11.1.11
   Hydrogen peroxide + 2 Ascorbate -> 2 H2O, water + 2 Monodehydroascorbate  (chloroplast)
   Genes: ATKyr_1_4G16240

Subsystem: Water-water cycle